iHsaEC21 (MSBIDynamics/HMPV-Host-VBOF): Taurine and hypotaurine metabolism
Organism: an organism or community that the file does not name
3 reactions and 4 genes.
The model file names no subsystems; reactions are grouped by the subsystem or pathway that their identifiers have in BiGG, VMH, KEGG or MetaCyc, so a group may be only a fragment of its pathway.

1. SULFINOALANINE-DECARBOXYLASE-RXN, EC 4.1.1.29
   3-sulfino-L-alanine + H+ ⇌ CO2 + hypotaurine  (CCO-CYTOSOL)
   Genes: CSAD [HS06642]

2. CYSTEAMINE-DIOXYGENASE-RXN, EC 1.13.11.19
   cysteamine + oxygen ⇌ hypotaurine + H+  (CCO-CYTOSOL)
   Genes: ADO [HS17749]

3. 3-Sulfoalanine carboxy-lyase, EC 4.1.1.15, 4.1.1.29
   L-Cysteate + H+ → CO2 + taurine  (CCO-CYTOSOL)
   Genes: GAD1 or GAD1 or GAD2 or CSAD